Pyrimidine metabolism in Treponema pallidum subsp. pertenue
Subsystem of 168.12 (emmamglass/PATHGENN), a genome-scale metabolic model of Treponema pallidum subsp. pertenue. It holds 53 reactions and 26 genes.
The model file names no subsystems; reactions are grouped by the subsystem or pathway that their identifiers have in BiGG, VMH, KEGG or MetaCyc, so a group may be only a fragment of its pathway.
Gene identifiers with a prefix, such as tpa:TP_0342, appear to be sequence matches in KEGG and can belong to other species.

reaction | equation | compartment | EC | gene rule | PMID
Cytidylate Kinase | ATP + CMP + H+ ⇌ CDP + ADP | cytosol | 2.7.4.14, 2.7.4.25 | tpa:TP_0342 | -
2'-Deoxycytidine diphosphate:oxidized-thioredoxin 2'-oxidoreductase | CDP + trdrd ⇌ H2O + dCDP + trdox | cytosol | 1.17.4.1 | tpc:TPECDC2_0053 or tpa:TP_1008 | -
Cytidylate Kinase | dCMP + ATP + H+ ⇌ dCDP + ADP | cytosol | 2.7.4.14, 2.7.4.25 | tpa:TP_0342 | -
Dcdp Phosphotransferase | ATP + dCDP ⇌ dCTP + ADP | cytosol | 2.7.4.6 | tpa:TP_1010 | -
dCTP:cytidine 5'-phosphotransferase | dCTP + Cytidine ⇌ CMP + H+ + dCDP | cytosol | 2.7.1.48 | tpc:TPECDC2_0667 | -
dCTP:uridine 5'-phosphotransferase | Uridine + dCTP ⇌ H+ + UMP + dCDP | cytosol | 2.7.1.48 | tpc:TPECDC2_0667 | -
Ump Kinase | UMP + ATP + H+ ⇌ ADP + UDP | cytosol | 2.7.4.14, 2.7.4.22, 2.7.4.4 | tpa:TP_0342 or tpa:TP_0099 | -
Rxnqt-4150 | H2O + UMP → Phosphate + Uridine | cytosol | 3.1.3.5 | tpw:TPANIC_0419 or pvo:PVOR_03923 or tpa:TP_0104 or sfh:SFHH103_02859 | -
Uridine:Phosphate Alpha-D-Ribosyltransferase | Phosphate + Uridine ⇌ Uracil + Ribose 1-phosphate | cytosol | 2.4.2.2, 2.4.2.3 | tpa:TP_1027 | -
deoxyuridine:orthophosphate 2-deoxy-D-ribosyltransferase | Phosphate + Deoxyuridine ⇌ Uracil + deoxyribose-1-phosphate | cytosol | 2.4.2.1, 2.4.2.23, 2.4.2.3 | tpa:TP_1027 or tpa:TP_0734 | -
UMP diphosphorylase | PRPP + Uracil → PPi + H+ + UMP | cytosol | 2.4.2.9 | tpa:TP_0448 | -
ITP:uridine 5'-phosphotransferase | ITP + Uridine ⇌ H+ + IDP + UMP | cytosol | 2.7.1.48 | tpc:TPECDC2_0667 | -
ITP:cytidine 5'-phosphotransferase | ITP + Cytidine ⇌ CMP + H+ + IDP | cytosol | 2.7.1.48 | tpc:TPECDC2_0667 | -
dUTP:uridine 5'-phosphotransferase | Uridine + dUTP ⇌ H+ + UMP + dUDP | cytosol | 2.7.1.48 | tpc:TPECDC2_0667 | -
dGTP:uridine 5'-phosphotransferase | dGTP + Uridine ⇌ H+ + UMP + dGDP | cytosol | 2.7.1.48 | tpc:TPECDC2_0667 | -
GTP:uridine 5'-phosphotransferase | GTP + Uridine ⇌ GDP + H+ + UMP | cytosol | 2.7.1.48 | tpc:TPECDC2_0667 | -
UTP:uridine 5'-phosphotransferase | UTP + Uridine ⇌ UDP + H+ + UMP | cytosol | 2.7.1.48 | tpc:TPECDC2_0667 | -
dTTP:uridine 5'-phosphotransferase | Uridine + TTP ⇌ H+ + UMP + dTDP | cytosol | 2.7.1.48 | tpc:TPECDC2_0667 | -
ATP:uridine 5'-phosphotransferase | ATP + Uridine ⇌ ADP + H+ + UMP | cytosol | 2.7.1.48 | tpc:TPECDC2_0667 | -
dATP:uridine 5'-phosphotransferase | dATP + Uridine ⇌ H+ + UMP + dADP | cytosol | 2.7.1.48 | tpc:TPECDC2_0667 | -
dATP:cytidine 5'-phosphotransferase | dATP + Cytidine ⇌ CMP + H+ + dADP | cytosol | 2.7.1.48 | tpc:TPECDC2_0667 | -
Dtdp Phosphotransferase | dTDP + ATP ⇌ TTP + ADP | cytosol | 2.7.4.6 | tpa:TP_1010 | -
dTTP:cytidine 5'-phosphotransferase | TTP + Cytidine ⇌ CMP + H+ + dTDP | cytosol | 2.7.1.48 | tpc:TPECDC2_0667 | -
Thymidylate Kinase | ATP + H+ + dTMP ⇌ ADP + dTDP | cytosol | 2.7.4.12, 2.7.4.13, 2.7.4.9 | tpa:TP_0354 | -
dGTP:cytidine 5'-phosphotransferase | dGTP + Cytidine ⇌ CMP + H+ + dGDP | cytosol | 2.7.1.48 | tpc:TPECDC2_0667 | -
2'-Deoxyuridine 5'-diphosphate:oxidized-thioredoxin | UDP + trdrd ⇌ dUDP + H2O + trdox | cytosol | 1.17.4.1 | tpc:TPECDC2_0053 or tpa:TP_1008 | -
Dudp Phosphotransferase | ATP + dUDP ⇌ ADP + dUTP | cytosol | 2.7.4.6 | tpa:TP_1010 | -
Dutp Pyrophosphatase | dUTP + H2O → PPi + 2 H+ + dUMP | cytosol | 3.6.1.19, 3.6.1.23 | tpa:TP_0778 or tpa:TP_0885 or tpa:TP_0438 | -
5'-Nucleotidase (Dump) | dUMP + H2O → Deoxyuridine + Phosphate | cytosol | 3.1.3.5 | tpw:TPANIC_0419 or pvo:PVOR_03923 or tpa:TP_0104 or sfh:SFHH103_02859 | -
Deoxycytidine aminohydrolase | H2O + H+ + Deoxycytidine ⇌ NH3 + Deoxyuridine | cytosol | 3.5.4.14, 3.5.4.5 | dau:Daud_2046 | -
5,10-Methylenetetrahydrofolate,Nadph:Dump C-Methyltransferase | FADH2 + 5-10-Methylenetetrahydrofolate + dUMP ⇌ FAD + Tetrahydrofolate + dTMP | cytosol | 2.1.1.148 | tpa:TP_1007 | -
5'-nucleotidase (dTMP) | dTMP + H2O → Thymidine + Phosphate | cytosol | 3.1.3.35, 3.1.3.5 | tpw:TPANIC_0419 or pvo:PVOR_03923 or tpa:TP_0104 or sfh:SFHH103_02859 | -
Dcmp Aminohydrolase | H2O + H+ + dCMP ⇌ NH3 + dUMP | cytosol | 3.5.4.12 | tpa:TP_0274 | -
ATP:dUMP phosphotransferase | ATP + H+ + dUMP ⇌ ADP + dUDP | cytosol | 2.7.4.4, 2.7.4.9 | tpa:TP_0354 | -
dUTP:cytidine 5'-phosphotransferase | dUTP + Cytidine ⇌ CMP + H+ + dUDP | cytosol | 2.7.1.48 | tpc:TPECDC2_0667 | -
Thioredoxin Reductase (Nadph) | trdox + NADPH + H+ ⇌ trdrd + NADP | cytosol | 1.6.4.5, 1.8.1.9 | tpa:TP_0814 or msal:DSM43276_02439 | -
Cytidine Deaminase | H2O + H+ + Cytidine ⇌ NH3 + Uridine | cytosol | 3.5.4.5 | dau:Daud_2046 | -
ATP:CDP phosphotransferase | ATP + CDP ⇌ ADP + CTP | cytosol | 2.7.4.6 | tpa:TP_1010 | -
2',3'-Cyclic UMP 3'-nucleotidohydrolase | 2',3'-Cyclic UMP + H2O ⇌ 3'-UMP + H+ | cytosol | 3.1.4.16 | pxl:BS614_05930 or pvo:PVOR_03923 | -
3'-nucleotidase (3'-UMP) | H2O + 3'-UMP → Uridine + Phosphate | cytosol | 3.1.3.6 | pxl:BS614_05930 or pvo:PVOR_03923 | -
2',3'-Cyclic CMP 3'-nucleotidohydrolase | 2',3'-Cyclic CMP + H2O ⇌ 3'-CMP + H+ | cytosol | 3.1.4.16 | pxl:BS614_05930 or pvo:PVOR_03923 | -
3'-nucleotidase (3'-cMP) | H2O + 3'-CMP → Cytidine + Phosphate | cytosol | 3.1.3.6 | pxl:BS614_05930 or pvo:PVOR_03923 | -
UTP:cytidine 5'-phosphotransferase | UTP + Cytidine ⇌ UDP + CMP + H+ | cytosol | 2.7.1.48 | tpc:TPECDC2_0667 | -
ATP:cytidine 5'-phosphotransferase | ATP + Cytidine ⇌ ADP + CMP + H+ | cytosol | 2.7.1.-, 2.7.1.213, 2.7.1.48 | tpc:TPECDC2_0667 | -
GTP:cytidine 5'-phosphotransferase | GTP + Cytidine ⇌ GDP + CMP + H+ | cytosol | 2.7.1.-, 2.7.1.48 | tpc:TPECDC2_0667 | -
5'-Nucleotidase (Dcmp) | H2O + dCMP → Deoxycytidine + Phosphate | cytosol | 3.1.3.-, 3.1.3.5 | tpw:TPANIC_0419 or pvo:PVOR_03923 or tpa:TP_0104 or sfh:SFHH103_02859 | -
Cytidine-5'-Monophosphate Phosphohydrolase | H2O + CMP → Phosphate + Cytidine | cytosol | 3.1.3.5, 3.1.3.91 | tpw:TPANIC_0419 or pvo:PVOR_03923 or tpa:TP_0104 or sfh:SFHH103_02859 | -
CARBPSYN-RXN | H2CO3 + H2O + 2 ATP + L-Glutamine → Carbamoylphosphate + 2 ADP + Phosphate + L-Glutamate + 2 H+ | cytosol | 6.3.5.5 | haxi:HAALTHF_04080n or ctc:CTC_01706 | -
ATP:UDP phosphotransferase | ATP + UDP ⇌ ADP + UTP | cytosol | 2.7.4.6 | tpa:TP_1010 | -
CTP synthase | UTP + H2O + ATP + L-Glutamine → CTP + ADP + Phosphate + L-Glutamate + 2 H+ | cytosol | 6.3.4.2 | tph:TPChic_0305 | -
Utp:Ammonia Ligase (Adp-Forming) | ATP + NH3 + UTP → ADP + Phosphate + CTP + 2 H+ | cytosol | 6.3.4.2 | tph:TPChic_0305 | -
Atp:2'-Deoxy-5-Hydroxymethylcytidine-5'-Diphosphate Phosphotransferase | 2'-Deoxy-5-hydroxymethylcytidine-5'-diphosphate + ATP ⇌ 2'-Deoxy-5-hydroxymethylcytidine-5'-triphosphate + ADP | cytosol | 2.7.4.6 | tpa:TP_1010 | -
Cytosine aminohydrolase | Cytosine + H2O + H+ → NH3 + Uracil | cytosol | 3.5.4.1 | - | -